# Cardiolipin Biosynthesis CL(a-13:0/i-19:0/i-19:0/i-13:0) (SMP0047753, PW048659)

Organism: Homo sapiens
Category: Disease

## Reactions and transport
1. NADH + Dihydroxyacetone phosphate + Hydrogen Ion => NAD + Glycerol 3-phosphate; catalyst: Glycerol-3-phosphate dehydrogenase [NAD(+)], cytoplasmic (GPD1)
2. Anteisotridecanoyl-CoA + Glycerol 3-phosphate => Coenzyme A + LPA(a-13:0/0:0); catalyst: Glycerol-3-phosphate acyltransferase 1, mitochondrial (GPAM)
3. LPA(a-13:0/0:0) + Isononadecanoyl-CoA => Coenzyme A + PA(a-13:0/i-19:0); catalyst: 1-acyl-sn-glycerol-3-phosphate acyltransferase epsilon (AGPAT5)
4. Cytidine triphosphate + PA(a-13:0/i-19:0) => CDP-DG(a-13:0/i-19:0) + Pyrophosphate; catalyst: Phosphatidate cytidylyltransferase 2 (CDS2); EC 2.7.7.41
5. CDP-DG(a-13:0/i-19:0) + Glycerol 3-phosphate => Cytidine monophosphate + PGP(a-13:0/i-19:0); catalyst: CDP-diacylglycerol--glycerol-3-phosphate 3-phosphatidyltransferase, mitochondrial (PGS1); EC 2.7.8.5
6. Water + PGP(a-13:0/i-19:0) => PG(a-13:0/i-19:0) + Phosphate; catalyst: Phosphatidylglycerophosphatase and protein-tyrosine phosphatase 1 (PTPMT1)
7. PG(a-13:0/i-19:0) + CDP-DG(i-19:0/i-13:0) => Cytidine monophosphate + CL(a-13:0/i-19:0/i-19:0/i-13:0); catalyst: Cardiolipin synthase (CRLS1)

## Linked pathways
Glycolysis via Dihydroxyacetone phosphate

## Proteins
Phosphatidate cytidylyltransferase 2 (CDS2, O95674); Cardiolipin synthase (CRLS1, Q9UJA2); CDP-diacylglycerol--glycerol-3-phosphate 3-phosphatidyltransferase, mitochondrial (PGS1, Q32NB8); Glycerol-3-phosphate acyltransferase 1, mitochondrial (GPAM, Q9HCL2); Glycerol-3-phosphate dehydrogenase [NAD(+)], cytoplasmic (GPD1, P21695); Phosphatidylglycerophosphatase and protein-tyrosine phosphatase 1 (PTPMT1, Q8WUK0); 1-acyl-sn-glycerol-3-phosphate acyltransferase epsilon (AGPAT5, Q9NUQ2)

## Metabolites
Anteisotridecanoyl-CoA; CDP-DG(a-13:0/i-19:0); CDP-DG(i-19:0/i-13:0); CL(a-13:0/i-19:0/i-19:0/i-13:0); Coenzyme A; Cytidine monophosphate; Cytidine triphosphate; Dihydroxyacetone phosphate; Glycerol 3-phosphate; Hydrogen Ion; Isononadecanoyl-CoA; LPA(a-13:0/0:0); NAD; NADH; PA(a-13:0/i-19:0); PG(a-13:0/i-19:0); PGP(a-13:0/i-19:0); Phosphate; Pyrophosphate; Water

## Summary
Cardiolipin (CL) is an important component of the inner mitochondrial membrane where it constitutes about 20% of the total lipid composition. It is essential for the optimal function of numerous enzymes that are involved in mitochondrial energy metabolism. (Wikipedia) Cardiolipin biosynthesis occurs mainly in the mitochondria, but there also exists an alternative synthesis route for CDP-diacylglycerol that takes place in the endoplasmic reticulum. This second route may supplement this pathway. All membrane-localized enzymes are coloured dark green in the image. First, dihydroxyacetone phosphate (or glycerone phosphate) from glycolysis is used by the cytosolic enzyme glycerol-3-phosphate dehydrogenase [NAD(+)] to synthesize sn-glycerol 3-phosphate. Second, the mitochondrial outer membrane enzyme glycerol-3-phosphate acyltransferase esterifies an acyl-group to the sn-1 position of sn-glycerol 3-phosphate to form 1-acyl-sn-glycerol 3-phosphate (lysophosphatidic acid or LPA). Third, the enzyme 1-acyl-sn-glycerol-3-phosphate acyltransferase converts LPA into phosphatidic acid (PA or 1,2-diacyl-sn-glycerol 3-phosphate) by esterifying an acyl-group to the sn-2 position of the glycerol backbone. PA is then transferred to the inner mitochondrial membrane to continue cardiolipin synthesis. Fourth, magnesium-dependent phosphatidate cytidylyltransferase catalyzes the conversion of PA into CDP-diacylglycerol. Fifth, CDP-diacylglycerol--glycerol-3-phosphate 3-phosphatidyltransferase synthesizes phosphatidylglycerophosphate (PGP). Sixth, phosphatidylglycerophosphatase and protein-tyrosine phosphatase dephosphorylates PGP to form phosphatidylglycerol (PG). Last, cardiolipin synthase catalyzes the synthesis of cardiolipin by transferring a phosphatidyl group from a second CDP-diacylglycerol to PG. It requires a divalent metal cation cofactor. Newly synthesized cardiolipins undergo remodeling, a process carried out by the enzyme tafazzin. A mutated tafazzin gene disrupts this post-synthetic remodeling and causes Barth syndrome (BTHS), an X-linked human disease (PMID: 16973164). BTHS patients seem to lack acyl specificity and consequently, many potential cardiolipin species can exist (PMID: 16226238).

## References
PMID 16678169, PMID 21173190, PMID 22409430, PMID 18238778, PMID 16460752, PMID 24549054, PMID 7772607, PMID 14702039, PMID 17974005